Thiamine metabolism in Rothia dentocariosa ATCC 17931
Subsystem of AGORA2 Rothia dentocariosa ATCC 17931, a genome-scale metabolic model of Rothia dentocariosa ATCC 17931, version 2.01. It holds 10 reactions and 9 genes.

reaction | equation | compartment | EC | gene rule | PMID
Glycine oxidase | Glycine + O2 => Hydrogen peroxide + Iminoglycine | cytosol | 1.4.3.19 | 762948.4.1276.peg | -
Thiazole synthase | 1-deoxy-D-xylulose 5-phosphate + Iminoglycine + Thiocarboxy-[ThiS protein] <=> 2-[(2R,5Z)-2-Carboxy-4-methylthiazol-5(2H)-ylidene]ethyl phosphate + 2 H2O + H+ + [ThiS protein] | cytosol | - | 762948.4.1274.peg | -
GLYO1 | Glycine + H2O + O2 => glyoxylate + Hydrogen peroxide + Ammonium | cytosol | - | g.3274.peg.252 | -
hydroxymethylpyrimidine kinase (ATP) | 4-Amino-5-hydroxymethyl-2-methylpyrimidine + ATP => 4-Amino-2-methyl-5-phosphomethylpyrimidine + ADP + H+ | cytosol | 2.7.1.49 | 762948.3.peg.1524 | -
phosphomethylpyrimidine kinase | 4-Amino-2-methyl-5-phosphomethylpyrimidine + ATP => 2-Methyl-4-amino-5-hydroxymethylpyrimidine diphosphate + ADP | cytosol | 2.7.4.7 | 762948.4.1812_18.peg | -
thiamine-phosphate diphosphorylase | 2-Methyl-4-amino-5-hydroxymethylpyrimidine diphosphate + 4-Methyl-5-(2-phosphoethyl)-thiazole + H+ => Diphosphate + Thiamin monophosphate | cytosol | 2.5.1.3 | 762948.3.peg.1789 | -
thiamine-phosphate kinase | ATP + Thiamin monophosphate => ADP + Thiamine diphosphate | cytosol | 2.7.4.16 | g.3274.peg.1089 | -
Thiamine-phosphate diphosphorylase | 2-Methyl-4-amino-5-hydroxymethylpyrimidine diphosphate + 4-Methyl-5-[2-(phosphonooxy)ethyl]-1,3-thiazole-2-carboxylate + 2 H+ <=> CO2 + Diphosphate + Thiamin monophosphate | cytosol | - | 762948.4.1277_5.peg | -
thiazole phosphate synthesis | ATP + L-cysteine + 1-deoxy-D-xylulose 5-phosphate + L-tyrosine => 4-Hydroxy-benzyl alcohol + 4-Methyl-5-(2-phosphoethyl)-thiazole + L-alanine + AMP + CO2 + H2O + H+ + Diphosphate | cytosol | - | 762948.3.peg.1786 | -
Thiamin Pyrophosphokinase (Ec 2.7.6.2) | ATP + Thiamin => AMP + H+ + Thiamine diphosphate | cytosol | 2.7.6.2 | - | -